Pathway: Teichoic acid biosynthesis - Cupriavidus necator H16
KEGG pathway reh00552
Organism: Cupriavidus necator H16 (Prokaryotes > Bacteria > Betaproteobacteria > Cupriavidus)
Projected from a reference pathway through KEGG orthologs, so not all of it need apply to this organism.
Class: Metabolism > Glycan biosynthesis and metabolism

Reactions
* di-trans,poly-cis-Undecaprenyl diphosphate => di-trans,poly-cis-Undecaprenyl phosphate. di-trans,poly-cis-Undecaprenyl diphosphate + H2O <=> di-trans,poly-cis-Undecaprenyl phosphate + Orthophosphate (R05627, EC 3.6.1.27). Catalysed by undecaprenyl-diphosphatase: bacA (H16_A2871).
